Nitrogen cycle - Bacillus amyloliquefaciens LFB112
KEGG pathway bamf01310
Organism: Bacillus amyloliquefaciens LFB112 (Prokaryotes > Bacteria > Bacilli > Bacillus)
Derived from the reference map by orthology, which does not show that the pathway is active here.
Class: Pathway map

## Dissimilatory nitrate reduction, nitrate => ammonia (module M00530, partly present)
Step 1: Nitrate => Nitrite. Nitrite + Acceptor + H2O <=> Nitrate + Reduced acceptor (R00798, EC 1.7.99.-). Catalysed by nitrate reductase / nitrite oxidoreductase, alpha subunit: U722_18475; nitrate reductase / nitrite oxidoreductase, beta subunit: U722_18470; nitrate reductase gamma subunit: U722_18460. Alternatively: Nitrate + Hydroquinone <=> Nitrite + Quinone + H2O (R09497, EC 1.7.5.1). Catalysed by nitrate reductase / nitrite oxidoreductase, alpha subunit: U722_18475; nitrate reductase / nitrite oxidoreductase, beta subunit: U722_18470; nitrate reductase gamma subunit: U722_18460.
Step 2: Nitrite => Ammonia. Ammonia + 3 NAD+ + 2 H2O <=> Nitrite + 3 NADH + 3 H+ (R00787, EC 1.7.1.4). Catalysed by nitrite reductase [NAD(P)H] small subunit: U722_01800; nitrite reductase [NAD(P)H] large subunit: U722_01805.
